Prokaryote_Universal (emmamglass/reconstructor): Vitamin B6 metabolism
Organism: an organism or community that the file does not name
47 reactions.
The model file names no subsystems; reactions are grouped by the subsystem or pathway that their identifiers have in BiGG, VMH, KEGG or MetaCyc, so a group may be only a fragment of its pathway.

- H2O + NAD + D-Erythrose4-phosphate <=> NADH + 2 H+ + 4-Phosphoerythronate in the cytosol. D-erythrose 4-phosphate:NAD+ oxidoreductase (EC 1.2.1.72), no gene assigned.
- NAD + 4-Phosphoerythronate <=> NADH + H+ + 2-Oxo-3-hydroxy-4-phosphobutanoate in the cytosol. 4-phospho-D-erythronate:NAD+ 2-oxidoreductase (EC 1.1.1.290), no gene assigned.
- 2-Oxoglutarate + 4-(Phosphonooxy)-threonine <=> L-Glutamate + 2-Oxo-3-hydroxy-4-phosphobutanoate in the cytosol. O-Phospho-4-hydroxy-L-threonine:2-oxoglutarate aminotransferase (EC 2.6.1.52), no gene assigned.
- H+ + 3-Hydroxy-2-methylpyridine-4,5-dicarboxylate <=> CO2 + 3-Hydroxy-2-methylpyridine-5-carboxylate in the cytosol. 3-Hydroxy-2-methylpyridine-4,5-dicarboxylate 4-carboxy-lyase (EC 4.1.1.51), no gene assigned.
- NADH + O2 + 3-Hydroxy-2-methylpyridine-5-carboxylate => NAD + 2-(Acetamidomethylene)succinate in the cytosol. 3-Hydroxy-2-Methylpyridine-5-Carboxylate,Nadh:Oxygen Oxidoreductase (Decyclizing) (EC 1.14.12.4), no gene assigned.
- 2 H2O + H+ + 2-(Acetamidomethylene)succinate => CO2 + NH3 + Acetate + 4-Oxobutanoate in the cytosol. 2-(Acetamidomethylene)Succinate Amidohydrolase (Deaminating, Decarboxylating) (EC 3.5.1.29), no gene assigned.
- NADPH + O2 + 3-Hydroxy-2-methylpyridine-5-carboxylate => NADP + 2-(Acetamidomethylene)succinate in the cytosol. 3-Hydroxy-2-Methylpyridine-5-Carboxylate,Nadph:Oxygen Oxidoreductase (Decyclizing) (EC 1.14.12.4), no gene assigned.
- NADPH + O2 + 5-Pyridoxate => NADP + 2-(Acetamidomethylene)-3-(hydroxymethyl)succinate in the cytosol. 5-pyridoxate,NADPH:oxygen oxidoreductase (decyclizing) (EC 1.14.12.5, 1.14.13.241), no gene assigned.
- 2 H2O + H+ + 2-(Acetamidomethylene)-3-(hydroxymethyl)succinate => CO2 + NH3 + Acetate + 2-(Hydroxymethyl)-4-oxobutanoate in the cytosol. 2-(Hydroxymethyl)-3-(acetamidomethylene)succinate amidohydrolase (EC 3.5.1.66), no gene assigned.
- H+ + 5-Pyridoxate <=> H2O + 5-Pyridoxolactone in the cytosol. rxn03149, no gene assigned.
- H2O + 4-(Phosphonooxy)-threonine => Phosphate + 4-Hydroxy-L-threonine in the cytosol. O-Phospho-4-hydroxy-L-threonine phospho-lyase (adding water) (EC 4.2.3.1), no gene assigned.
- NAD + 4-(Phosphonooxy)-threonine <=> NADH + H+ + 2-Amino-3-oxo-4-phosphonooxybutyrate in the cytosol. NAD-dependent threonine 4-phosphate dehydrogenase (EC 1.1.1.262), no gene assigned.
- H+ + 2-Amino-3-oxo-4-phosphonooxybutyrate => CO2 + 3-Amino-2-oxopropyl phosphate in the cytosol. rxn05116, no gene assigned.
- 1-deoxy-D-xylulose5-phosphate + 3-Amino-2-oxopropyl phosphate => 2 H2O + Phosphate + H+ + Pyridoxine phosphate in the cytosol. pyridoxine 5'-phosphate synthase (EC 2.6.99.2), no gene assigned.
- O2 + Pyridoxine phosphate => Pyridoxal phosphate + H2O2 in the cytosol. Pyridoxine 5-phosphate:oxygen oxidoreductase (deaminating) (EC 1.4.3.5), no gene assigned.
- H2O + Pyridoxal phosphate => Phosphate + Pyridoxal in the cytosol. pyridoxal-5'-phosphate phosphohydrolase (EC 3.1.3.74), no gene assigned.
- ATP + Pyridoxal <=> ADP + Pyridoxal phosphate + H+ in the cytosol. ATP:pyridoxal 5'-phosphotransferase (EC 2.7.1.35), no gene assigned.
- Pyruvate + Pyridoxamine phosphate <=> Pyridoxal phosphate + D-Alanine in the cytosol. Pyridoxamine-5'-phosphate:2-oxoglutarate aminotransferase (EC 2.6.1.54), no gene assigned.
- 2-Oxoglutarate + Pyridoxamine phosphate <=> Pyridoxal phosphate + D-Glutamate in the cytosol. Pyridoxamine-5'-Phosphate:2-Oxoglutarate Aminotransferase (D-Glutamate-Forming) (EC 2.6.1.54), no gene assigned.
- Pyridoxal phosphate + D-Alanine <=> Pyruvate + Pyridoxamine phosphate in the cytosol. D-alanine transaminase (EC 2.6.1.54), no gene assigned.
- Pyruvate + PM <=> L-Alanine + Pyridoxal in the cytosol. Pyridoxamine:pyruvate aminotransferase (EC 2.6.1.30), no gene assigned.
- NAD + Pyridoxal <=> NADH + H+ + 4-Pyridoxolactone in the cytosol. Pyridoxal:NAD+ 4-oxidoreductase (EC 1.1.1.107), no gene assigned.
- H2O + 4-Pyridoxolactone <=> H+ + 4-Pyridoxate in the cytosol. 4-Pyridoxolactone lactonohydrolase (EC 3.1.1.27), no gene assigned.
- NAD + 4-Pyridoxate <=> NADH + H+ + 5-Formyl-3-hydroxy-2-methylpyridine-4-carboxylate in the cytosol. rxn11565 (EC 1.1.1.-), no gene assigned.
- NADP + Pyridoxol <=> NADPH + H+ + Pyridoxal in the cytosol. Pyridoxine:NADP+ 4-oxidoreductase (EC 1.1.1.65), no gene assigned.
- Oxaloacetate + PM <=> L-Aspartate + Pyridoxal in the cytosol. Pyridoxamine:oxaloacetate aminotransferase (EC 2.6.1.31), no gene assigned.
- 2-Oxoglutarate + PM <=> D-Glutamate + Pyridoxal in the cytosol. pyridoxamine:2-oxoglutarate aminotransferase (EC 2.6.1.54), no gene assigned.
- H2O + O2 + Pyridoxal => H2O2 + H+ + 4-Pyridoxate in the cytosol. Pyridoxal:oxygen 4-oxidoreductase (EC 1.2.3.1, 1.2.3.8), no gene assigned.
- NADP + Pyridoxol <=> NADPH + H+ + Pyridoxal in the cytosol. PYRIDOXINE-4-DEHYDROGENASE-RXN (EC 1.1.1.65), no gene assigned.
- ATP + Pyridoxal <=> ADP + Pyridoxal phosphate + H+ in the cytosol. Rxnbwi-11.D (EC 2.7.1.35), no gene assigned.
- Pyruvate + Pyridoxamine phosphate <=> Pyridoxal phosphate + D-Alanine in the cytosol. D-alanine transaminase (EC 2.6.1.54), no gene assigned.
- H2O + O2 + Pyridoxamine phosphate => NH3 + Pyridoxal phosphate + H2O2 in the cytosol. Pyridoxamine-5'-phosphate:oxygen oxidoreductase (deaminating) (EC 1.4.3.5), no gene assigned.
- ATP + PM <=> ADP + H+ + Pyridoxamine phosphate in the cytosol. ATP:pyridoxal 5'-phosphotransferase (EC 2.7.1.35), no gene assigned.
- H2O + Pyridoxamine phosphate => Phosphate + PM in the cytosol. pyridoxamine-5'-phosphate phosphohydrolase (EC 3.1.3.74), no gene assigned.
- H2O + O2 + PM => NH3 + H2O2 + Pyridoxal in the cytosol. Pyridoxamine:oxygen oxidoreductase (deaminating) (EC 1.4.3.5), no gene assigned.
- H2O + O2 + PM => NH3 + H2O2 + Pyridoxal in the cytosol. Pyridoxamine:Oxygen Oxidoreductase (Deaminating) (EC 1.4.3.5), no gene assigned.
- ATP + PM <=> ADP + H+ + Pyridoxamine phosphate in the cytosol. 2.7.1.35 (Plastidal), no gene assigned.
- H2O + O2 + Pyridoxamine phosphate => NH3 + Pyridoxal phosphate + H2O2 in the cytosol. PMP oxidase (EC 1.4.3.5), no gene assigned.
- H2O + O2 + Pyridoxamine phosphate => NH3 + Pyridoxal phosphate + H2O2 in the cytosol. 1.4.3.5 (Plastidal), no gene assigned.
- ATP + Pyridoxol <=> ADP + H+ + Pyridoxine phosphate in the cytosol. Atp:Pyridoxine 5'-Phosphotransferase (EC 2.7.1.-, 2.7.1.35), no gene assigned.
- H2O + Pyridoxine phosphate => Phosphate + Pyridoxol in the cytosol. pyridoxine-5'-phosphate phosphohydrolase (EC 3.1.3.74), no gene assigned.
- O2 + Pyridoxol => H2O2 + Pyridoxal in the cytosol. Pyridoxine:oxygen oxidoreductase (deaminating) (EC 1.1.3.12, 1.4.3.5), no gene assigned.
- O2 + Pyridoxol => H2O2 + Isopyridoxal in the cytosol. Primary alcohol:(acceptor) oxidoreductase (EC 1.1.99.9), no gene assigned.
- ATP + Pyridoxol <=> ADP + H+ + Pyridoxine phosphate in the cytosol. 2.7.1.35 (Plastidal) (EC 2.7.1.-), no gene assigned.
- H2O + Pyridoxine phosphate => Phosphate + Pyridoxol in the cytosol. Pyridoxine-5'-Phosphate Phosphohydrolase (EC 3.1.3.74), no gene assigned.
- O2 + Pyridoxine phosphate => Pyridoxal phosphate + H2O2 in the cytosol. 1.4.3.5 (Plastidal), no gene assigned.
- L-Glutamine + Glyceraldehyde3-phosphate + D-Ribulose5-phosphate => 3 H2O + Phosphate + Pyridoxal phosphate + L-Glutamate + H+ in the cytosol. Pyridoxal 5-Phosphate Synthase, no gene assigned.